aerobic respiration in Caenorhabditis elegans
Subsystem of mergedModel (LewisLabUCSD/celegans_reconciliation), a genome-scale metabolic model of Caenorhabditis elegans. It holds 4 reactions and 55 genes.

reaction | equation | compartment | EC | gene rule | PMID
NADH dehydrogenase (ubiquinone 9) | 5 H+ [mitochondrion] + Ubiquinone-9 [mitochondrion] + NADH [mitochondrion] → 4 H+ [cytosol] + ubiquinol-9 [mitochondrion] + NAD+ [mitochondrion] | several | - | nuo-4 and nduf-9 and nduf-6 and ndua-2 and ndus-8 and C16A3.5 and ndab-1 and nduf-2.2 and ndub-3 and ndua-8 and nduf-11 and F16B4.6 and nduf-5 and nduc-2 and nuo-3 and lpd-5 and ndub-10 and nuo-5 and nuo-6 and ND6 and ND5 and ND4 and ND4L and ND3 and ND2 and ND1 and nduv-2 and gas-1 and nduf-7 and ndua-13 and nuo-1 and ndub-7 and ndub-2 and ndua-12 and nuaf-1 and ndua-5 | -
NADH dehydrogenase (ubiquinone 8) | 5 H+ [mitochondrion] + Ubiquinone-8 [mitochondrion] + NADH [mitochondrion] → 4 H+ [cytosol] + ubiquinol-8 [mitochondrion] + NAD+ [mitochondrion] | several | - | nuo-4 and nduf-9 and nduf-6 and ndua-2 and ndus-8 and C16A3.5 and ndab-1 and nduf-2.2 and ndub-3 and ndua-8 and nduf-11 and F16B4.6 and nduf-5 and nduc-2 and nuo-3 and lpd-5 and ndub-10 and nuo-5 and nuo-6 and ND6 and ND5 and ND4 and ND4L and ND3 and ND2 and ND1 and nduv-2 and gas-1 and nduf-7 and ndua-13 and nuo-1 and ndub-7 and ndub-2 and ndua-12 and nuaf-1 and ndua-5 | -
Cytochrome-c oxidase | 8 H+ [mitochondrion] + O2 [mitochondrion] + 4 reduced cytochrome c [mitochondrion] → 2 H2O [mitochondrion] + 4 H+ [cytosol] + 4 oxidized cytochrome c [mitochondrion] | several | 1.9.3.1 | cox-6B and cox-5A and cox-4 and cox-6C and cox-5B and cox-7C and COX3 and COX2 and COX1 and cox-6A | -
RXN909 10 m | 2 H+ [mitochondrion] + ubiquinol-9 [mitochondrion] + 2 oxidized cytochrome c [mitochondrion] → 4 H+ [cytosol] + Ubiquinone-9 [mitochondrion] + 2 reduced cytochrome c [mitochondrion] | several | - | F45H10.2 and T02H6.11 and ucr-2.2 and ucr-1 and cyc-1 and CYTB and isp-1 and T27E9.2 and R07E4.3 | -

Genes: cox-6B, cox-5A, cox-4, cox-6C, cox-5B, cox-7C, COX3, COX2, COX1, cox-6A, F45H10.2, T02H6.11, ucr-2.2, ucr-1, cyc-1, CYTB, isp-1, T27E9.2, R07E4.3, nuo-4, nduf-9, nduf-6, ndua-2, ndus-8, C16A3.5, ndab-1, nduf-2.2, ndub-3, ndua-8, nduf-11, F16B4.6, nduf-5, nduc-2, nuo-3, lpd-5, ndub-10, nuo-5, nuo-6, ND6, ND5, ND4, ND4L, ND3, ND2, ND1, nduv-2, gas-1, nduf-7, ndua-13, nuo-1, ndub-7, ndub-2, ndua-12, nuaf-1, ndua-5